Cardiolipin Biosynthesis CL(20:2(11Z,14Z)/18:0/18:4(6Z,9Z,12Z,15Z)/20:5(5Z,8Z,11Z,14Z,17Z)) (SMP0693994)

Organism: Rattus norvegicus
Category: Metabolite Pathway / Metabolic

Summary
Cardiolipin (CL) is an important component of the inner mitochondrial membrane where it constitutes about 20% of the total lipid composition. It is essential for the optimal function of numerous enzymes that are involved in mitochondrial energy metabolism (Wikipedia). Cardiolipin biosynthesis occurs mainly in the mitochondria, but there also exists an alternative synthesis route for CDP-diacylglycerol that takes place in the endoplasmic reticulum. This second route may supplement this pathway. All membrane-localized enzymes are coloured dark green in the image. First, dihydroxyacetone phosphate (or glycerone phosphate) from glycolysis is used by the cytosolic enzyme glycerol-3-phosphate dehydrogenase [NAD(+)] to synthesize sn-glycerol 3-phosphate. Second, the mitochondrial outer membrane enzyme glycerol-3-phosphate acyltransferase esterifies an acyl-group to the sn-1 position of sn-glycerol 3-phosphate to form 1-acyl-sn-glycerol 3-phosphate (lysophosphatidic acid or LPA). Third, the enzyme 1-acyl-sn-glycerol-3-phosphate acyltransferase converts LPA into phosphatidic acid (PA or 1,2-diacyl-sn-glycerol 3-phosphate) by esterifying an acyl-group to the sn-2 position of the glycerol backbone. PA is then transferred to the inner mitochondrial membrane to continue cardiolipin synthesis. Fourth, magnesium-dependent phosphatidate cytidylyltransferase catalyzes the conversion of PA into CDP-diacylglycerol. Fifth, CDP-diacylglycerol--glycerol-3-phosphate 3-phosphatidyltransferase synthesizes phosphatidylglycerophosphate (PGP). Sixth, phosphatidylglycerophosphatase and protein-tyrosine phosphatase dephosphorylates PGP to form phosphatidylglycerol (PG). Last, cardiolipin synthase catalyzes the synthesis of cardiolipin by transferring a phosphatidyl group from a second CDP-diacylglycerol to PG. It requires a divalent metal cation cofactor.

References
PMID 15057822, PMID 22673903, PMID 15489334, PMID 15632090